SRR9219846.asm1 (Gibbons-Lab/2021_microbiome_course_data): Cell Wall/Membrane/Envelope Metabolism
Organism: an organism or community that the file does not name
3 reactions and 3 genes.
The model file names no subsystems; reactions are grouped by the subsystem or pathway that their identifiers have in BiGG, VMH, KEGG or MetaCyc, so a group may be only a fragment of its pathway.

reaction | equation | compartment | EC | gene rule | PMID
MI1PP_1: Myo-inositol 1-phosphatase | H2O + 1D-myo-Inositol 1-phosphate -> Myo-Inositol + Phosphate | cytosol | - | k141_261_12 | -
UAGDP_1: UDP-N-acetylglucosamine diphosphorylase | N-Acetyl-D-glucosamine 1-phosphate + UTP + H+ -> Diphosphate + UDP-N-acetyl-D-glucosamine | cytosol | - | k141_212_17 | -
UAGCVT_1: UDP-N-acetylglucosamine 1-carboxyvinyltransferase | Phosphoenolpyruvate + UDP-N-acetyl-D-glucosamine -> Phosphate + UDP-N-acetyl-3-O-(1-carboxyvinyl)-D-glucosamine | cytosol | - | k141_279_34 | -

Genes: k141_261_12, k141_279_34, k141_212_17